# Nitrogen cycle - Mycobacterium tuberculosis variant microti
KEGG pathway mmic01310
Organism: Mycobacterium tuberculosis variant microti (Prokaryotes > Bacteria > Actinomycetota > Mycobacterium)
Projected from a reference pathway through KEGG orthologs, so not all of it need apply to this organism.
Class: Pathway map

Dissimilatory nitrate reduction, nitrate => ammonia (module M00530, complete in this genome)
(1) Nitrate => Nitrite. Nitrite + Acceptor + H2O <=> Nitrate + Reduced acceptor (R00798, EC 1.7.99.-). Catalysed by nitrate reductase / nitrite oxidoreductase, alpha subunit: RN08_1305, RN08_1930; nitrate reductase / nitrite oxidoreductase, beta subunit: RN08_1306; nitrate reductase gamma subunit: RN08_1308. Alternatively: Nitrate + Hydroquinone <=> Nitrite + Quinone + H2O (R09497, EC 1.7.5.1). Catalysed by nitrate reductase / nitrite oxidoreductase, alpha subunit: RN08_1305, RN08_1930; nitrate reductase / nitrite oxidoreductase, beta subunit: RN08_1306; nitrate reductase gamma subunit: RN08_1308.
(2) Nitrite => Ammonia. Ammonia + 3 NAD+ + 2 H2O <=> Nitrite + 3 NADH + 3 H+ (R00787, EC 1.7.1.15). Catalysed by nitrite reductase (NADH) large subunit: RN08_0284; nitrite reductase (NADH) small subunit: RN08_0285.

Modules complete in this genome
  Dissimilatory nitrate reduction, nitrate => ammonia (M00530)
